469378.5 (emmamglass/ProbioticsAndWomensHealth): Nitrogen metabolism
Organism: Cryptobacterium curtum DSM 15641
5 reactions and 8 genes.
The model file names no subsystems; reactions are grouped by the subsystem or pathway that their identifiers have in BiGG, VMH, KEGG or MetaCyc, so a group may be only a fragment of its pathway.
The model names genes by KEGG entries, such as ccu:Ccur_13420. These are probably homologs, not this organism's own genes.

reaction | equation | compartment | EC | gene rule | PMID
ammonia:ferricytochrome-c oxidoreductase | NH3 + 6 Cytochrome c3+ + 2 H2O ⇌ Nitrite + 6 Cytochrome c2+ + 7 H+ | cytosol | 1.7.2.2 | ccu:Ccur_13420 or hhz:NCTC10839_01847 or tpz:Tph_c24050 | -
ethylnitronate:oxygen 2-oxidoreductase (nitrite-forming) | Ethylnitronate + FMNH2 + O2 + H+ ⇌ FMN + Acetaldehyde + H2O + Nitrite | cytosol | 1.13.12.16 | abut:Ami103574_14870 | -
reduced ferredoxin:dinitrogen oxidoreductase (ATP-hydrolysing) | N2 + 8 Reducedferredoxin + 16 H2O + 16 ATP ⇌ 8 Oxidizedferredoxin + H2 + 16 ADP + 16 Phosphate + 2 NH3 + 6 H+ | cytosol | 1.18.6.1 | mvn:Mevan_1152 | -
ATP:carbamate phosphotransferase | Carbamate + ATP ⇌ ADP + Carbamoylphosphate | cytosol | 2.7.2.2 | haxi:HAALTHF_04080n or ccu:Ccur_06560 | -
Hydroxylamine Reductase (Nadh) | Hydroxylamine + NADH + 2 H+ → H2O + NAD + NH3 | cytosol | 1.7.1.10, 1.7.99.1 | ccu:Ccur_01080 | -

Genes: ccu:Ccur_13420, hhz:NCTC10839_01847, tpz:Tph_c24050, mvn:Mevan_1152, haxi:HAALTHF_04080n, ccu:Ccur_06560, abut:Ami103574_14870, ccu:Ccur_01080